A KEGG organism pathway
Organism: Piliocolobus tephrosceles (Ugandan red Colobus) (Eukaryotes > Animals > Mammals > Primates) (part 8 of 14)
The steps and any description are KEGG's general ones. This genome's genes are matched to them by orthology.

Further reactions:
  Glycine <=> L-Threonine. L-Threonine <=> Glycine + Acetaldehyde (R00751, EC 4.1.2.48). Catalysed by threonine aldolase: 111542351.
  L-Threonine <=> L-2-Amino-3-oxobutanoic acid. L-Threonine + NAD+ <=> L-2-Amino-3-oxobutanoic acid + NADH + H+ (R01465, EC 1.1.1.103). Catalysed by threonine 3-dehydrogenase: 111551372.
  L-Aspartate <=> N-Acetyl-L-aspartate. Acetyl-CoA + L-Aspartate <=> CoA + N-Acetyl-L-aspartate (R00487, EC 2.3.1.17). Catalysed by aspartate N-acetyltransferase: ASPNAT (111538984).
  L-Aspartate <=> N-Acetyl-L-aspartate. N-Acetyl-L-aspartate + H2O <=> Acetate + L-Aspartate (R00488, EC 3.5.1.15). Catalysed by aspartoacylase: ASPA (111521318).
  D-Aspartate <=> Oxaloacetate. D-Aspartate + H2O + Oxygen <=> Oxaloacetate + Ammonia + Hydrogen peroxide (R00359, EC 1.4.3.1). Catalysed by D-aspartate oxidase: DDO (111538468).
  Acetate <=> Acetyl-CoA. Acetyl-CoA + H2O <=> CoA + Acetate (R00227, EC 3.1.2.1). Catalysed by acetyl-CoA hydrolase: ACOT12 (111544509).
  Acetate <=> Acetyl adenylate. ATP + Acetate <=> Diphosphate + Acetyl adenylate (R00316, EC 6.2.1.1). Catalysed by acetyl-CoA synthetase: ACSS1, ACSS2.
  Acetyl adenylate <=> Acetyl-CoA. Acetyl adenylate + CoA <=> AMP + Acetyl-CoA (R00236, EC 6.2.1.1). Catalysed by acetyl-CoA synthetase: ACSS1, ACSS2.
  Acetaldehyde <=> Acetate. Acetaldehyde + NAD+ + H2O <=> Acetate + NADH + H+ (R00710, EC 1.2.1.3). Catalysed by aldehyde dehydrogenase (NAD+): ALDH3A2, ALDH1B1, ALDH2; aldehyde dehydrogenase family 9 member A1: ALDH9A1; aldehyde dehydrogenase family 7 member A1: ALDH7A1.
  Acetaldehyde <=> Acetate. Acetaldehyde + NADP+ + H2O <=> Acetate + NADPH + H+ (R00711, EC 1.2.1.5). Catalysed by aldehyde dehydrogenase (NAD(P)+): ALDH3B2, ALDH3B1, ALDH3A1.
  Pyruvate <=> (R)-Lactate. (R)-Lactate + 2 Ferricytochrome c <=> Pyruvate + 2 Ferrocytochrome c + 2 H+ (R00197, EC 1.1.2.4). Catalysed by D-lactate dehydrogenase (cytochrome): LDHD (111536159).
  Acetyl phosphate <=> Acetate. Acetyl phosphate + H2O <=> Acetate + Orthophosphate (R00317, EC 3.6.1.7). Catalysed by acylphosphatase: ACYP1 (111521042), ACYP2 (111524892).
  Pyruvate <=> Acetyl-CoA. Pyruvate + CoA + NAD+ <=> Acetyl-CoA + CO2 + NADH + H+ (R00209, EC 1.2.1.104). Catalysed by pyruvate dehydrogenase E1 component subunit alpha: PDHA2 (111527142), 111531707, 111533570; pyruvate dehydrogenase E1 component subunit beta: PDHB (111534045); dihydrolipoyl dehydrogenase: DLD; pyruvate dehydrogenase E2 component (dihydrolipoyllysine-residue acetyltransferase): DLAT (111540130).
  Pyruvate <=> (S)-Lactate. (S)-Lactate + NAD+ <=> Pyruvate + NADH + H+ (R00703, EC 1.1.1.27). Catalysed by L-lactate dehydrogenase: 111524323, 111525097, LDHA (111534913), LDHB (111540640), LDHAL6B (111553705), LDHAL6A (111555090), LDHC (111555091).
  Pyruvate <=> L-Cysteine. L-Cysteine + H2O <=> Hydrogen sulfide + Pyruvate + Ammonia (R00782, EC 4.4.1.1, 4.4.1.13). Catalysed by kynurenine---oxoglutarate transaminase / cysteine-S-conjugate beta-lyase / glutamine---phenylpyruvate transaminase: KYAT3, KYAT1; cystathionine gamma-lyase: CTH.
  L-Cystine <=> Thiocysteine. L-Cystine + H2O <=> Pyruvate + Ammonia + Thiocysteine (R02408, EC 4.4.1.1, 4.4.1.13). Catalysed by kynurenine---oxoglutarate transaminase / cysteine-S-conjugate beta-lyase / glutamine---phenylpyruvate transaminase: KYAT3, KYAT1; cystathionine gamma-lyase: CTH.
  L-Cysteate <=> 3-Sulfopyruvate. L-Cysteate + 2-Oxoglutarate <=> 3-Sulfopyruvate + L-Glutamate (R02433, EC 2.6.1.1). Catalysed by aspartate aminotransferase, cytoplasmic: GOT1, GOT1L1; aspartate aminotransferase, mitochondrial: 111533313, GOT2.
  Pyruvate <=> Mercaptopyruvate. Mercaptopyruvate + Thioredoxin <=> Hydrogen sulfide + Pyruvate + Thioredoxin disulfide (R03105, EC 2.8.1.2). Catalysed by thiosulfate/3-mercaptopyruvate sulfurtransferase: MPST (111549046), TST (111549047).
  Mercaptopyruvate <=> L-Cysteine. L-Cysteine + 2-Oxoglutarate <=> Mercaptopyruvate + L-Glutamate (R00895, EC 2.6.1.3). Catalysed by cysteine transaminase: CISD1 (111521935).
  3-Sulfinylpyruvate <=> 3-Sulfino-L-alanine. 3-Sulfino-L-alanine + 2-Oxoglutarate <=> 3-Sulfinylpyruvate + L-Glutamate (R02619, EC 2.6.1.1). Catalysed by aspartate aminotransferase, cytoplasmic: GOT1, GOT1L1; aspartate aminotransferase, mitochondrial: 111533313, GOT2.
  3-Sulfino-L-alanine <=> L-Cysteine. L-Cysteine + Oxygen <=> 3-Sulfino-L-alanine (R00893, EC 1.13.11.20). Catalysed by cysteine dioxygenase: CDO1 (111530358).
  L-Cysteine + [Enzyme]-cysteine <=> [Enzyme]-S-sulfanylcysteine. [Enzyme]-cysteine + L-Cysteine <=> [Enzyme]-S-sulfanylcysteine + L-Alanine (R07460, EC 2.8.1.7). Catalysed by cysteine desulfurase: NFS1 (111548252).
  3-Sulfino-L-alanine <=> Hypotaurine. 3-Sulfino-L-alanine <=> Hypotaurine + CO2 (R02466, EC 4.1.1.15, 4.1.1.29). Catalysed by glutamate decarboxylase: GAD2; sulfinoalanine decarboxylase / aspartate 1-decarboxylase: GADL1, CSAD.
  Taurine <=> L-Cysteate. L-Cysteate <=> Taurine + CO2 (R01682, EC 4.1.1.15, 4.1.1.29). Catalysed by glutamate decarboxylase: GAD2; sulfinoalanine decarboxylase / aspartate 1-decarboxylase: GADL1, CSAD.
  Hypotaurine <=> Taurine. Hypotaurine + NADPH + H+ + Oxygen <=> Taurine + NADP+ + H2O (R12959, EC 1.8.1.-). Catalysed by dimethylaniline monooxygenase (N-oxide forming) / hypotaurine monooxygenase: FMO5 (111527235), 111539216, FMO2 (111539219), FMO1 (111539220), 111539252, FMO4 (111539331).
  Mercaptopyruvate <=> L-Cysteine. L-Cysteine + 2-Oxoglutarate <=> Mercaptopyruvate + Glutamate (R00896, EC 2.6.1.1). Catalysed by aspartate aminotransferase, cytoplasmic: GOT1, GOT1L1; aspartate aminotransferase, mitochondrial: 111533313, GOT2.
  Phosphoenolpyruvate <=> Pyruvate. Nucleoside triphosphate + Pyruvate <=> NDP + Phosphoenolpyruvate (R02320, EC 2.7.1.40). Catalysed by pyruvate kinase: PKM; pyruvate kinase isozymes R/L: PKLR.
  Oxaloacetate <=> L-Aspartate. L-Aspartate + H2O + Oxygen <=> Oxaloacetate + Ammonia + Hydrogen peroxide (R00357, EC 1.4.3.2). Catalysed by L-amino-acid oxidase: IL4I1.
  2-Oxoglutarate <=> Succinyl-CoA. 2-Oxoglutarate + CoA + NAD+ <=> Succinyl-CoA + CO2 + NADH + H+ (R08549, EC 1.2.1.105). Catalysed by 2-oxoglutarate dehydrogenase E1 component: OGDH, OGDHL; dihydrolipoyl dehydrogenase: DLD; 2-oxoglutarate dehydrogenase E2 component (dihydrolipoamide succinyltransferase): DLST.
  D-Glutamate <=> D-Glutamine. D-Glutamine + H2O <=> D-Glutamate + Ammonia (R01579, EC 3.5.1.2). Catalysed by glutaminase: 111541840, GLS.
  D-Glutamate <=> 5-Oxo-D-proline. D-Glutamate <=> 5-Oxo-D-proline + H2O (R01583, EC 4.2.1.48). Catalysed by D-glutamate cyclase: DGLUCY (111538216).
  trans,trans-Farnesyl diphosphate <=> Squalene. 2 trans,trans-Farnesyl diphosphate + NADPH + H+ <=> Squalene + 2 Diphosphate + NADP+ (R06223, EC 2.5.1.21). Catalysed by farnesyl-diphosphate farnesyltransferase: FDFT1.
  Lanosterol <=> 4,4-Dimethyl-5alpha-cholesta-8,14,24-trien-3beta-ol. Lanosterol + 6 Reduced ferredoxin + 6 H+ + 3 Oxygen <=> 4,4-Dimethyl-5alpha-cholesta-8,14,24-trien-3beta-ol + Formate + 6 Oxidized ferredoxin + 4 H2O (R12323, EC 1.14.15.36). Catalysed by sterol 14alpha-demethylase: CYP51A1.
  Zymosterol <=> 5alpha-Cholesta-7,24-dien-3beta-ol (R04804, EC 5.3.3.5). Catalysed by cholestenol Delta-isomerase: EBP.
  Desmosterol <=> Cholesterol. Cholesterol + NADP+ <=> Desmosterol + H+ + NADPH (R01457, EC 1.3.1.72). Catalysed by Delta24-sterol reductase: DHCR24.
  7-Dehydrodesmosterol <=> 7-Dehydrocholesterol. 7-Dehydrodesmosterol + NADPH + H+ <=> 7-Dehydrocholesterol + NADP+ (R07507, EC 1.3.1.72). Catalysed by Delta24-sterol reductase: DHCR24.
  Lathosterol <=> 5alpha-Cholesta-7,24-dien-3beta-ol. Lathosterol + NADP+ <=> 5alpha-Cholesta-7,24-dien-3beta-ol + NADPH + H+ (R05703, EC 1.3.1.72). Catalysed by Delta24-sterol reductase: DHCR24.
  2-Methylpropanoyl-CoA <=> 2-Methylprop-2-enoyl-CoA. 2-Methylpropanoyl-CoA + Acceptor <=> 2-Methylprop-2-enoyl-CoA + Reduced acceptor (R02661, EC 1.3.8.1, 1.3.8.5, 1.3.8.7, 1.3.99.-). Catalysed by butyryl-CoA dehydrogenase: ACADS; acyl-CoA dehydrogenase: ACADM; short-chain 2-methylacyl-CoA dehydrogenase: ACADSB; isobutyryl-CoA dehydrogenase: ACAD8 (111522115).
  2-Methylprop-2-enoyl-CoA <=> (S)-3-Hydroxyisobutyryl-CoA. 2-Methylprop-2-enoyl-CoA + H2O <=> (S)-3-Hydroxyisobutyryl-CoA (R04224, EC 4.2.1.17). Catalysed by enoyl-CoA hydratase: ECHS1; enoyl-CoA hydratase / 3-hydroxyacyl-CoA dehydrogenase / 3,2-trans-enoyl-CoA isomerase: EHHADH; enoyl-CoA hydratase / long-chain 3-hydroxyacyl-CoA dehydrogenase: HADHA.
  (S)-3-Hydroxyisobutyryl-CoA <=> (S)-3-Hydroxyisobutyrate. (S)-3-Hydroxyisobutyryl-CoA + H2O <=> CoA + (S)-3-Hydroxyisobutyrate (R05064, EC 3.1.2.4). Catalysed by 3-hydroxyisobutyryl-CoA hydrolase: HIBCH.
  (S)-3-Hydroxyisobutyrate <=> (S)-Methylmalonate semialdehyde. (S)-3-Hydroxyisobutyrate + NAD+ <=> (S)-Methylmalonate semialdehyde + NADH + H+ (R05066, EC 1.1.1.31). Catalysed by 3-hydroxyisobutyrate dehydrogenase: HIBADH (111551852).
  (S)-Methylmalonate semialdehyde <=> Propanoyl-CoA. (S)-Methylmalonate semialdehyde + CoA + NAD+ <=> Propanoyl-CoA + CO2 + NADH + H+ (R00935, EC 1.2.1.27). Catalysed by malonate-semialdehyde dehydrogenase (acetylating) / methylmalonate-semialdehyde dehydrogenase: ALDH6A1.
  (S)-Methylmalonate semialdehyde <=> Methylmalonate. (S)-Methylmalonate semialdehyde + NAD+ + H2O <=> Methylmalonate + NADH + H+ (R03869, EC 1.2.1.3). Catalysed by aldehyde dehydrogenase (NAD+): ALDH3A2, ALDH1B1, ALDH2; aldehyde dehydrogenase family 9 member A1: ALDH9A1; aldehyde dehydrogenase family 7 member A1: ALDH7A1.
  (S)-Methylmalonate semialdehyde <=> Methylmalonate. Methylmalonate + Hydrogen peroxide <=> (S)-Methylmalonate semialdehyde + Oxygen + H2O (R03871, EC 1.2.3.1). Catalysed by aldehyde oxidase: 111546911, 111546926.
  (S)-Methylmalonate semialdehyde <=> L-3-Aminoisobutanoate. L-3-Aminoisobutanoate + 2-Oxoglutarate <=> (S)-Methylmalonate semialdehyde + L-Glutamate (R04188, EC 2.6.1.22). Catalysed by 4-aminobutyrate aminotransferase / (S)-3-amino-2-methylpropionate transaminase: ABAT.
  2-Methylpropanoyl-CoA <=> [Dihydrolipoyllysine-residue (2-methylpropanoyl)transferase] S-(2-methylpropanoyl)dihydrolipoyllysine. 2-Methylpropanoyl-CoA + Enzyme N6-(dihydrolipoyl)lysine <=> CoA + [Dihydrolipoyllysine-residue (2-methylpropanoyl)transferase] S-(2-methylpropanoyl)dihydrolipoyllysine (R02662, EC 2.3.1.168). Catalysed by 2-oxoisovalerate dehydrogenase E2 component (dihydrolipoyl transacylase): DBT.
  (9Z,12Z,15Z)-Octadecatrienoic acid <=> Phosphatidylcholine. Phosphatidylcholine + H2O <=> 1-Acyl-sn-glycero-3-phosphocholine + (9Z,12Z,15Z)-Octadecatrienoic acid (R07859, EC 3.1.1.4). Catalysed by secretory phospholipase A2: PLA2G3 (111521818), PLA2G12B (111537768), PLA2G1B (111543025), PLA2G2E (111547497), PLA2G2F (111547502), PLA2G2C (111547503), PLA2G5 (111547547), PLA2G2A (111547739), PLA2G2D (111547789), PLA2G12A (111547888); phospholipase B1, membrane-associated: PLB1 (111546017); cytosolic phospholipase A2: PLA2G4C (111520161), PLA2G4E (111531132), PLA2G4B (111531141), PLA2G4D (111531158), 111534477, PLA2G4A (111536920), 113224231; calcium-independent phospholipase A2: PLA2G6 (111549021); HRAS-like suppressor 3: PLAAT2 (111522282), PLAAT3 (111522283).
  Phosphatidylcholine <=> Phosphatidate. Phosphatidylcholine + H2O <=> Phosphatidate + Choline (R01310, EC 3.1.4.4). Catalysed by phospholipase D1/2: PLD2 (111521351), PLD1 (111543478); phospholipase D3/4: PLD4 (111538342), PLD3 (111553956).
  Phosphatidylcholine <=> Phosphatidylserine. Phosphatidylcholine + L-Serine <=> Phosphatidylserine + Choline (R07377). Catalysed by phosphatidylserine synthase 1: PTDSS1 (111520871).
  (9Z,12Z,15Z)-Octadecatrienoic acid <=> Phosphatidylcholine. Phosphatidylcholine + H2O <=> 2-Acyl-sn-glycero-3-phosphocholine + (9Z,12Z,15Z)-Octadecatrienoic acid (R07860, EC 3.1.1.32). Catalysed by HRAS-like suppressor 3: PLAAT2, PLAAT3.
  Phenylpyruvate <=> 2-Hydroxyphenylacetate. Phenylpyruvate + Oxygen <=> 2-Hydroxyphenylacetate + CO2 (R01372, EC 1.13.11.27). Catalysed by 4-hydroxyphenylpyruvate dioxygenase: HPD.
  Phenylpyruvate <=> 2-Hydroxy-3-phenylpropenoate (R01378, EC 5.3.2.1). Catalysed by phenylpyruvate tautomerase: MIF (111522035).
  L-Phenylalanine <=> Phenylpyruvate. L-Phenylalanine + H2O + Oxygen <=> Phenylpyruvate + Ammonia + Hydrogen peroxide (R00689, EC 1.4.3.2). Catalysed by L-amino-acid oxidase: IL4I1.
  Phenylacetic acid <=> Phenylacetaldehyde. Phenylacetaldehyde + NAD+ + H2O <=> Phenylacetic acid + NADH + H+ (R02536, EC 1.2.1.5). Catalysed by aldehyde dehydrogenase (NAD(P)+): ALDH3B2, ALDH3B1, ALDH3A1.
  Phenylacetic acid <=> Phenylacetaldehyde. Phenylacetaldehyde + NADP+ + H2O <=> Phenylacetic acid + NADPH + H+ (R02537, EC 1.2.1.5). Catalysed by aldehyde dehydrogenase (NAD(P)+): ALDH3B2, ALDH3B1, ALDH3A1.
  3-Fumarylpyruvate <=> Fumarate + Pyruvate. 3-Fumarylpyruvate + H2O <=> Fumarate + Pyruvate (R01085, EC 3.7.1.5). Catalysed by acylpyruvate hydrolase: FAHD1 (113219554).
  Gentisate aldehyde <=> 2,5-Dihydroxybenzoate. 2,5-Dihydroxybenzoate + Hydrogen peroxide <=> Gentisate aldehyde + Oxygen + H2O (R02657, EC 1.2.3.1). Catalysed by aldehyde oxidase: 111546911, 111546926.
  L-Phenylalanine <=> Phenethylamine. L-Phenylalanine <=> Phenethylamine + CO2 (R00699, EC 4.1.1.28). Catalysed by aromatic-L-amino-acid/L-tryptophan decarboxylase: DDC.
  L-Phenylalanine <=> L-Tyrosine. Tetrahydrobiopterin + L-Phenylalanine + Oxygen <=> Dihydrobiopterin + L-Tyrosine + H2O (R01795, EC 1.14.16.1). Catalysed by phenylalanine-4-hydroxylase: PAH (111524073).
  L-Tyrosine + 3,4-Dihydroxy-L-phenylalanine <=> Dopaquinone. 3,4-Dihydroxy-L-phenylalanine + L-Tyrosine + Oxygen <=> Dopaquinone + 3,4-Dihydroxy-L-phenylalanine + H2O (R02078, EC 1.14.18.1). Catalysed by tyrosinase: TYR.
  3-(4-Hydroxyphenyl)pyruvate <=> 2-Hydroxy-3-(4-hydroxyphenyl)propenoate (R03342, EC 5.3.2.1). Catalysed by phenylpyruvate tautomerase: MIF.
  4-Hydroxyphenylacetaldehyde <=> 4-Hydroxyphenylacetate. 4-Hydroxyphenylacetaldehyde + NAD+ + H2O <=> 4-Hydroxyphenylacetate + NADH + H+ (R02695, EC 1.2.1.5). Catalysed by aldehyde dehydrogenase (NAD(P)+): ALDH3B2, ALDH3B1, ALDH3A1.
  4-Hydroxyphenylacetaldehyde <=> 4-Hydroxyphenylacetate. 4-Hydroxyphenylacetaldehyde + NADP+ + H2O <=> 4-Hydroxyphenylacetate + NADPH + H+ (R02697, EC 1.2.1.5). Catalysed by aldehyde dehydrogenase (NAD(P)+): ALDH3B2, ALDH3B1, ALDH3A1.
  Mandelonitrile <=> Prunasin. Prunasin + H2O <=> Mandelonitrile + D-Glucose (R02558, EC 3.2.1.21). Catalysed by beta-glucosidase: 111549850.
  Prunasin <=> Amygdalin. Prunasin + D-Glucose <=> Amygdalin + H2O (R02985, EC 3.2.1.21). Catalysed by beta-glucosidase: 111549850.
  Quercetin <=> Isoquercitrin. Isoquercitrin + H2O <=> Quercetin + beta-D-Glucose (R13065, EC 3.2.1.21). Catalysed by beta-glucosidase: 111549850.
  4-Coumaryl alcohol <=> p-Hydroxyphenyl lignin (R04007, EC 1.11.1.7). Catalysed by peroxiredoxin 6: PRDX6 (111539348).
  Coniferyl alcohol <=> Guaiacyl lignin (R02596, EC 1.11.1.7). Catalysed by peroxiredoxin 6: PRDX6.
  Sinapyl alcohol <=> Syringyl lignin (R03919, EC 1.11.1.7). Catalysed by peroxiredoxin 6: PRDX6.
  cis-Aconitate <=> Itaconate. cis-Aconitate <=> Itaconate + CO2 (R02243, EC 4.1.1.6). Catalysed by aconitate decarboxylase: ACOD1 (111522010).
  Citrate <=> beta-Citryl-L-glutamate. ATP + Citrate + L-Glutamate <=> ADP + Orthophosphate + beta-Citryl-L-glutamate (R10677, EC 6.3.1.17). Catalysed by beta-citrylglutamate/N-acetylaspartylglutamate synthase: RIMKLB (111526616).
  3-Phospho-D-glyceroyl phosphate <=> 2,3-Bisphospho-D-glycerate (R01662, EC 5.4.2.4). Catalysed by bisphosphoglycerate/phosphoglycerate mutase: BPGM.
  2,3-Bisphospho-D-glycerate <=> 3-Phospho-D-glycerate. 2,3-Bisphospho-D-glycerate + Protein histidine <=> 3-Phospho-D-glycerate + Protein N(tau)-phospho-L-histidine (R01516, EC 5.4.2.11). Catalysed by bisphosphoglycerate/phosphoglycerate mutase: BPGM.
  2,3-Bisphospho-D-glycerate <=> 2-Phospho-D-glycerate. 2,3-Bisphospho-D-glycerate + H2O <=> 2-Phospho-D-glycerate + Orthophosphate (R09532, EC 3.1.3.80). Catalysed by multiple inositol-polyphosphate phosphatase / 2,3-bisphosphoglycerate 3-phosphatase: MINPP1 (111551309).
  D-Ribulose 5-phosphate <=> D-Ribulose. ATP + D-Ribulose <=> ADP + D-Ribulose 5-phosphate (R01526, EC 2.7.1.47). Catalysed by D-ribulokinase: FGGY (111523112).
  GTP <=> GMP. GTP + H2O <=> GMP + Diphosphate (R00426, EC 3.6.1.9). Catalysed by ectonucleotide pyrophosphatase/phosphodiesterase family member 1/3: ENPP3, ENPP1.
  GMP <=> GDP. GDP + H2O <=> GMP + Orthophosphate (R00328, EC 3.6.1.5, 3.6.1.6). Catalysed by apyrase: ENTPD1, ENTPD8, ENTPD3; ectonucleoside triphosphate diphosphohydrolase 5/6: ENTPD5 (111520725), ENTPD6 (111527249); soluble calcium-activated nucleotidase 1: CANT1 (111534949); ectonucleoside triphosphate diphosphohydrolase 4: ENTPD4 (111545705).
  GDP <=> GTP. GTP + H2O <=> GDP + Orthophosphate (R00335, EC 3.6.1.5). Catalysed by apyrase: ENTPD1, ENTPD8, ENTPD3.
  Guanosine 3'-diphosphate 5'-triphosphate <=> Guanosine 3',5'-bis(diphosphate). Guanosine 3'-diphosphate 5'-triphosphate + H2O <=> Guanosine 3',5'-bis(diphosphate) + Orthophosphate (R03409, EC 3.6.1.11). Catalysed by exopolyphosphatase: PRUNE1 (111543634).
  Guanosine 3',5'-bis(diphosphate) <=> GDP. Guanosine 3',5'-bis(diphosphate) + H2O <=> GDP + Diphosphate (R00336, EC 3.1.7.2). Catalysed by guanosine-3',5'-bis(diphosphate) 3'-pyrophosphohydrolase: HDDC3 (111528635).
  GDP <=> GTP. GTP + Pyruvate <=> GDP + Phosphoenolpyruvate (R00430, EC 2.7.1.40). Catalysed by pyruvate kinase: PKM; pyruvate kinase isozymes R/L: PKLR.
  GTP <=> 3',5'-Cyclic GMP. GTP <=> 3',5'-Cyclic GMP + Diphosphate (R00434, EC 4.6.1.1, 4.6.1.2). Catalysed by adenylate cyclase 2: ADCY2 (111546755); adenylate cyclase 3: ADCY3 (111554419); adenylate cyclase 4: ADCY4 (111552878); adenylate cyclase 5: ADCY5 (111544335); adenylate cyclase 6: ADCY6 (111542054); adenylate cyclase 7: ADCY7 (111541238); adenylate cyclase 8: ADCY8 (111549769); adenylate cyclase 9: ADCY9 (111551667); adenylate cyclase 10: ADCY10 (111539244), 111543017; guanylate cyclase soluble subunit alpha: GUCY1A2 (111539983), GUCY1A1 (111553321); guanylate cyclase soluble subunit beta: 111523053, GUCY1B1 (111553342); heat-stable enterotoxin receptor: GUCY2C (111552055); guanylate cyclase 2D/E: GUCY2D (111527098), 111540965; guanylate cyclase 2F: GUCY2F (111536641); atrial natriuretic peptide receptor 1: NPR1 (111543699); atrial natriuretic peptide receptor 2: NPR2 (111536756).
  3',5'-Cyclic GMP <=> GMP. 3',5'-Cyclic GMP + H2O <=> GMP (R01234, EC 3.1.4.17, 3.1.4.35). Catalysed by rod cGMP-specific 3',5'-cyclic phosphodiesterase subunit alpha: PDE6A (111552679); cGMP-inhibited 3',5'-cyclic phosphodiesterase B: PDE3B (111555083); dual 3',5'-cyclic-AMP and -GMP phosphodiesterase 11: PDE11A (111542770); calcium/calmodulin-dependent 3',5'-cyclic nucleotide phosphodiesterase: PDE1C (111522210), PDE1B (111541898), PDE1A (111542794); rod cGMP-specific 3',5'-cyclic phosphodiesterase subunit beta: PDE6B (111539035); cone cGMP-specific 3',5'-cyclic phosphodiesterase subunit alpha': PDE6C (111552202); retinal rod rhodopsin-sensitive cGMP 3',5'-cyclic phosphodiesterase subunit delta: PDE6D (111527499); retinal rod rhodopsin-sensitive cGMP 3',5'-cyclic phosphodiesterase subunit gamma: PDE6G (111542300); retinal cone rhodopsin-sensitive cGMP 3',5'-cyclic phosphodiesterase subunit gamma: PDE6H (111552105); high affinity cGMP-specific 3',5'-cyclic phosphodiesterase 9: PDE9A (111527252); cGMP-specific 3',5'-cyclic phosphodiesterase: PDE5A (111547919); cGMP-dependent 3',5'-cyclic phosphodiesterase: PDE2A (111540887); cAMP and cAMP-inhibited cGMP 3',5'-cyclic phosphodiesterase 10: PDE10A (111550278); cGMP-inhibited 3',5'-cyclic phosphodiesterase A: PDE3A (111552066).
  Guanine <=> GMP. GMP + Diphosphate <=> Guanine + 5-Phospho-alpha-D-ribose 1-diphosphate (R01229, EC 2.4.2.8). Catalysed by hypoxanthine phosphoribosyltransferase: HPRT1 (111531566).
  Xanthine <=> Xanthosine 5'-phosphate. Xanthosine 5'-phosphate + Diphosphate <=> Xanthine + 5-Phospho-alpha-D-ribose 1-diphosphate (R02142, EC 2.4.2.8). Catalysed by hypoxanthine phosphoribosyltransferase: HPRT1.
  Xanthosine 5'-phosphate <=> Xanthosine. Xanthosine 5'-phosphate + H2O <=> Xanthosine + Orthophosphate (R02719, EC 3.1.3.5). Catalysed by 5'-nucleotidase: NT5DC4, NT5M, NT5C1B, NT5C2, NT5C, NT5C1A; 5'-nucleotidase: NT5E.
  Xanthosine <=> Xanthine. Xanthosine + Orthophosphate <=> Xanthine + alpha-D-Ribose 1-phosphate (R02297, EC 2.4.2.1). Catalysed by purine-nucleoside phosphorylase: PNP.
  1-Methylxanthine <=> 1,7-Dimethylxanthine. 1,7-Dimethylxanthine <=> 1-Methylxanthine (R07943, EC 1.14.14.1). Catalysed by cytochrome P450 family 1 subfamily A2: CYP1A2.
  1,7-Dimethylxanthine <=> 5-Acetylamino-6-formylamino-3-methyluracil (R07940, EC 2.3.1.5). Catalysed by arylamine N-acetyltransferase: 111545658, NAT2 (111545783).
  1,7-Dimethylxanthine <=> 1,7-Dimethyluric acid (R07945, EC 1.14.14.1, 1.14.14.-). Catalysed by cytochrome P450 family 1 subfamily A2: CYP1A2; cytochrome P450 family 2 subfamily A6: 111554025.
  1,7-Dimethylxanthine <=> 1,7-Dimethyluric acid. 1,7-Dimethylxanthine + Oxygen + H2O <=> 1,7-Dimethyluric acid + Hydrogen peroxide (R07977, EC 1.17.3.2). Catalysed by xanthine dehydrogenase/oxidase: XDH.
  dGTP <=> dGMP. dGTP + H2O <=> dGMP + Diphosphate (R01855, EC 3.6.1.-). Catalysed by XTP/dITP diphosphohydrolase: ITPA (111548075).
  Deoxyguanosine <=> dGMP. ATP + Deoxyguanosine <=> ADP + dGMP (R01967, EC 2.7.1.113). Catalysed by deoxycitidine/deoxyadenosine/deoxyguanosine kinase: DCK (111524922); deoxyguanosine kinase: DGUOK (111523406).
  Deoxyguanosine <=> dGMP. dGMP + H2O <=> Deoxyguanosine + Orthophosphate (R01968, EC 3.1.3.5, 3.1.3.89). Catalysed by 5'-nucleotidase: NT5DC4, NT5M, NT5C1B, NT5C2, NT5C, NT5C1A; 5'-deoxynucleotidase: HDDC2 (111554916); 5'-nucleotidase: NT5E.
  Deoxyguanosine <=> Guanine. Deoxyguanosine + Orthophosphate <=> Guanine + 2-Deoxy-D-ribose 1-phosphate (R01969, EC 2.4.2.1). Catalysed by purine-nucleoside phosphorylase: PNP.
  Dihydrofolate <=> Folate. Dihydrofolate + NAD+ <=> Folate + NADH + H+ (R02235, EC 1.5.1.3). Catalysed by dihydrofolate reductase: 111541043, DHFR.
  Folate <=> Tetrahydrofolate. Tetrahydrofolate + 2 NAD+ <=> Folate + 2 NADH + 2 H+ (R00937, EC 1.5.1.3). Catalysed by dihydrofolate reductase: 111541043, DHFR.
  Tetrahydrofolate <=> 10-Formyltetrahydrofolate. 10-Formyltetrahydrofolate + NADP+ + H2O <=> Tetrahydrofolate + CO2 + NADPH + H+ (R00941, EC 1.5.1.6). Catalysed by formyltetrahydrofolate dehydrogenase: ALDH1L2 (111540530), ALDH1L1 (111544651).
  5,10-Methylenetetrahydrofolate <=> 5-Methyltetrahydrofolate. 5-Methyltetrahydrofolate + NADP+ <=> 5,10-Methylenetetrahydrofolate + NADPH + H+ (R01224, EC 1.5.1.53). Catalysed by methylenetetrahydrofolate reductase (NADPH): MTHFR (111526316).
  Tetrahydrofolate <=> Folinic acid. Folinic acid + L-Glutamate <=> Tetrahydrofolate + N-Formyl-L-glutamate (R03189, EC 2.1.2.5). Catalysed by glutamate formiminotransferase / formiminotetrahydrofolate cyclodeaminase: FTCD.
  Folinic acid <=> 5,10-Methenyltetrahydrofolate. ATP + Folinic acid + H+ <=> ADP + Orthophosphate + 5,10-Methenyltetrahydrofolate (R02301, EC 6.3.3.2). Catalysed by 5-formyltetrahydrofolate cyclo-ligase: MTHFS (111527175).
  5,10-Methenyltetrahydrofolate <=> 5-Formiminotetrahydrofolate. 5-Formiminotetrahydrofolate + H+ <=> 5,10-Methenyltetrahydrofolate + Ammonia (R02302, EC 4.3.1.4). Catalysed by glutamate formiminotransferase / formiminotetrahydrofolate cyclodeaminase: FTCD.
  Tetrahydrofolate <=> 10-Formyltetrahydrofolate. L-Methionyl-tRNA + 10-Formyltetrahydrofolate <=> Tetrahydrofolate + N-Formylmethionyl-tRNA (R03940, EC 2.1.2.9). Catalysed by methionyl-tRNA formyltransferase: MTFMT (111548391).
  Tetrahydrofolate <=> 5,10-Methenyltetrahydrofolate. 5'-Phosphoribosylglycinamide + 5,10-Methenyltetrahydrofolate + H2O <=> 5'-Phosphoribosyl-N-formylglycinamide + Tetrahydrofolate (R04326, EC 2.1.2.2). Catalysed by phosphoribosylamine--glycine ligase / phosphoribosylglycinamide formyltransferase / phosphoribosylformylglycinamidine cyclo-ligase: GART.
  Folate <=> Tetrahydrofolate. Tetrahydrofolate + 2 NADP+ <=> Folate + 2 NADPH + 2 H+ (R00940, EC 1.5.1.3). Catalysed by dihydrofolate reductase: 111541043, DHFR.
  Dihydrofolate <=> Folate. Dihydrofolate + NADP+ <=> Folate + NADPH + H+ (R02236, EC 1.5.1.3). Catalysed by dihydrofolate reductase: 111541043, DHFR.
  L-Methionine <=> 4-Methylthio-2-oxobutanoic acid. L-Methionine + H2O + Oxygen <=> 4-Methylthio-2-oxobutanoic acid + Ammonia + Hydrogen peroxide (R00648, EC 1.4.3.2). Catalysed by L-amino-acid oxidase: IL4I1.
  Methanethiol <=> Hydrogen sulfide. Methanethiol + Oxygen + H2O <=> Hydrogen sulfide + Formaldehyde + Hydrogen peroxide (R01851, EC 1.8.3.4). Catalysed by methanethiol oxidase: SELENBP1 (111533708).
  Thiosulfate <=> Sulfite. Thiosulfate + Cyanide ion <=> Sulfite + Thiocyanate (R01931, EC 2.8.1.1). Catalysed by thiosulfate/3-mercaptopyruvate sulfurtransferase: MPST, TST.
  ADP <=> AMP. ADP + H2O <=> AMP + Orthophosphate (R00122, EC 3.6.1.5). Catalysed by apyrase: ENTPD1, ENTPD8, ENTPD3.
  AMP <=> Adenosine. ATP + Adenosine <=> ADP + AMP (R00185, EC 2.7.1.20). Catalysed by adenosine kinase: ADK (111537830).
  Adenosine <=> Adenine. Adenosine + Orthophosphate <=> Adenine + alpha-D-Ribose 1-phosphate (R01561, EC 2.4.2.1). Catalysed by purine-nucleoside phosphorylase: PNP; purine-nucleoside/S-methyl-5'-thioadenosine phosphorylase / adenosine deaminase: LACC1.
  AMP <=> Adenine. AMP + Diphosphate <=> Adenine + 5-Phospho-alpha-D-ribose 1-diphosphate (R00190, EC 2.4.2.7). Catalysed by adenine phosphoribosyltransferase: APRT (111553839).
  P1,P4-Bis(5'-adenosyl)tetraphosphate <=> ATP. P1,P4-Bis(5'-adenosyl)tetraphosphate + H2O <=> ATP + AMP (R00184, EC 3.6.1.17). Catalysed by bis(5'-nucleosidyl)-tetraphosphatase: NUDT2 (111536796).
  ATP <=> AMP. ATP + H2O <=> AMP + Diphosphate (R00087, EC 3.6.1.9). Catalysed by ectonucleotide pyrophosphatase/phosphodiesterase family member 1/3: ENPP3, ENPP1.
  ATP <=> 3',5'-Cyclic AMP. ATP <=> 3',5'-Cyclic AMP + Diphosphate (R00089, EC 4.6.1.1). Catalysed by adenylate cyclase 2: ADCY2; adenylate cyclase 3: ADCY3; adenylate cyclase 4: ADCY4; adenylate cyclase 5: ADCY5; adenylate cyclase 6: ADCY6; adenylate cyclase 7: ADCY7; adenylate cyclase 8: ADCY8; adenylate cyclase 9: ADCY9; adenylate cyclase 10: ADCY10, 111543017.
  3',5'-Cyclic AMP <=> AMP. 3',5'-Cyclic AMP + H2O <=> AMP (R00191, EC 3.1.4.17, 3.1.4.53). Catalysed by cAMP-specific phosphodiesterase 4: PDE4A (111527712), PDE4B (111541291), PDE4D (111541610), PDE4C (111554314); cGMP-inhibited 3',5'-cyclic phosphodiesterase B: PDE3B; dual 3',5'-cyclic-AMP and -GMP phosphodiesterase 11: PDE11A; calcium/calmodulin-dependent 3',5'-cyclic nucleotide phosphodiesterase: PDE1C, PDE1B, PDE1A; cGMP-dependent 3',5'-cyclic phosphodiesterase: PDE2A; high affinity cAMP-specific 3',5'-cyclic phosphodiesterase 7: PDE7B (111525555), PDE7A (111549206); high affinity cAMP-specific and IBMX-insensitive 3',5'-cyclic phosphodiesterase 8: PDE8A (111522891), PDE8B (111544409); cAMP and cAMP-inhibited cGMP 3',5'-cyclic phosphodiesterase 10: PDE10A; cGMP-inhibited 3',5'-cyclic phosphodiesterase A: PDE3A.
  dATP <=> dADP. dATP + Pyruvate <=> dADP + Phosphoenolpyruvate (R01138, EC 2.7.1.40). Catalysed by pyruvate kinase: PKM; pyruvate kinase isozymes R/L: PKLR.
  dADP <=> dAMP. ATP + dAMP <=> ADP + dADP (R01547, EC 2.7.4.3). Catalysed by adenylate kinase: AK8, AK7, AK5, AK4, AK1, AK2; adenylate kinase: AK6; adenylate/nucleoside-diphosphate kinase: AK9.
  dAMP <=> Deoxyadenosine. dAMP + H2O <=> Deoxyadenosine + Orthophosphate (R02088, EC 3.1.3.5, 3.1.3.89). Catalysed by 5'-nucleotidase: NT5DC4, NT5M, NT5C1B, NT5C2, NT5C, NT5C1A; 5'-deoxynucleotidase: HDDC2; 5'-nucleotidase: NT5E.
  Deoxyadenosine <=> Deoxyinosine. Deoxyadenosine + H2O <=> Deoxyinosine + Ammonia (R02556, EC 3.5.4.4). Catalysed by adenosine deaminase: ADA; adenosine deaminase CECR1: ADA2.
  Deoxyadenosine <=> Adenine. Deoxyadenosine + Orthophosphate <=> Adenine + 2-Deoxy-D-ribose 1-phosphate (R02557, EC 2.4.2.1). Catalysed by purine-nucleoside phosphorylase: PNP.
  dAMP <=> Deoxyadenosine. ATP + Deoxyadenosine <=> ADP + dAMP (R02089, EC 2.7.1.76). Catalysed by deoxycitidine/deoxyadenosine/deoxyguanosine kinase: DCK.
  Sulfite <=> Sulfate. Sulfite + Oxygen + H2O <=> Sulfate + Hydrogen peroxide (R00533, EC 1.8.3.1). Catalysed by sulfite oxidase: SUOX (111541868).
  S-Sulfanylglutathione <=> Sulfite. S-Sulfanylglutathione + Oxygen + H2O <=> Glutathione + Sulfite (R08678, EC 1.13.11.18). Catalysed by sulfur dioxygenase: ETHE1 (111525230).
  Cob(I)yrinate a,c diamide <=> Adenosyl cobyrinate a,c diamide. Cob(I)yrinate a,c diamide + ATP <=> Adenosyl cobyrinate a,c diamide + Triphosphate (R05220, EC 2.5.1.17). Catalysed by cob(I)alamin adenosyltransferase: MMAB.
  1-(5'-Phosphoribosyl)-5-amino-4-imidazolecarboxamide <=> 5-Amino-4-imidazolecarboxyamide. 1-(5'-Phosphoribosyl)-5-amino-4-imidazolecarboxamide + Diphosphate <=> 5-Amino-4-imidazolecarboxyamide + 5-Phospho-alpha-D-ribose 1-diphosphate (R04378, EC 2.4.2.7). Catalysed by adenine phosphoribosyltransferase: APRT.
  Hypoxanthine <=> Deoxyinosine. Deoxyinosine + Orthophosphate <=> Hypoxanthine + 2-Deoxy-D-ribose 1-phosphate (R02748, EC 2.4.2.1). Catalysed by purine-nucleoside phosphorylase: PNP.

This pathway is Metabolic pathways - Piliocolobus tephrosceles (Ugandan red Colobus).
KEGG pathway pteh01100
